Transport [c, e] in an organism or community that the file does not name (part 2 of 2)
Subsystem of tarmodel_spmobe4 (hongzhonglu/AlphaGEM), a genome-scale metabolic model of an organism or community that the file does not name. It holds 209 reactions and 77 genes.

124. creatinine transport
   H+ [extracellular space] + creatinine [extracellular space] <=> H+ [cytosol] + creatinine [cytosol]
   Note: added after the Biolog update (PR #149); N-phosphocreatine_P Source

125. L-arginine phosphate transport in/out via proton symport
   H+ [extracellular space] + N(omega)-phospho-L-arginine [extracellular space] <=> H+ [cytosol] + N(omega)-phospho-L-arginine [cytosol]
   Note: added after the Biolog update (PR #149); seed:rxn05502;N(omega)-phospho-L-arginine_P Source

126. Tripolyphosphate transport in via proton symport
   H+ [extracellular space] + triphosphate [extracellular space] <=> H+ [cytosol] + triphosphate [cytosol]
   Note: added after the Biolog update (PR #149); seed:rxn05717;triphosphate_P Source

127. Cytidine- 2'- Monophosphate transport in via proton symport
   H+ [extracellular space] + cytidine 2'-phosphate [extracellular space] <=> H+ [cytosol] + cytidine 2'-phosphate [cytosol]
   Note: added after the Biolog update (PR #149); seed:rxn05724;cytidine 2'-phosphate_P Source

128. 2',3'-Cyclic UMP transport in via proton symport
   H+ [extracellular space] + 2',3'-cyclic UMP [extracellular space] <=> H+ [cytosol] + 2',3'-cyclic UMP [cytosol]
   Note: added after the Biolog update (PR #149); seed:rxn11402;2',3'-cyclic UMP_P Source

129. 3-Sulfino-L-alanine transport via proton antiport
   H+ [extracellular space] + 3-sulfino-L-alanine [extracellular space] <=> H+ [cytosol] + 3-sulfino-L-alanine [cytosol]
   Note: added after the Biolog update (PR #149); seed:rxn12567;3-sulfino-L-alanine_S Source

130. 3AMP transport via diffusion (extracellular to periplasm)
   3'-AMP [extracellular space] <=> 3'-AMP [cytosol]
   Note: added after the Biolog update (PR #149); seed:rxn07973;3'-AMP_P Source

131. Palatinose transport in via proton symport
   H+ [extracellular space] + 6-O-alpha-D-glucopyranosyl-D-fructofuranose [extracellular space] <=> H+ [cytosol] + 6-O-alpha-D-glucopyranosyl-D-fructofuranose [cytosol]
   Note: added after the Biolog update (PR #149); seed:rxn05629;6-O-alpha-D-glucopyranosyl-D-fructofuranose_C Source

132. Acetylcysteine transport via proton symport
   H+ [extracellular space] + N-acetyl-L-cysteine [extracellular space] <=> H+ [cytosol] + N-acetyl-L-cysteine [cytosol]
   Note: added after the Biolog update (PR #149); seed:rxn12528;N-acetyl-L-cysteine_S Source

133. etrathionate transport via diffusion
   tetrathionate [extracellular space] <=> tetrathionate [cytosol]
   Note: added after the Biolog update (PR #149); bigg:TETtex;tetrathionate_S Source

134. 5-Dehydro-D-gluconate transport via proton symport
   H+ [extracellular space] + 5-dehydro-D-gluconate [extracellular space] <=> H+ [cytosol] + 5-dehydro-D-gluconate [cytosol]
   Note: added after the Biolog update (PR #149); rhea:28819;5-dehydro-D-gluconate_C Source

135. ala-L-asp-L transport via proton symport
   H+ [extracellular space] + Ala-Asp [extracellular space] <=> H+ [cytosol] + Ala-Asp [cytosol]
   Genes: Q9P380 or O94491 or O74923
   Note: added after the Biolog update (PR #149); seed:rxn12628;Ala-Asp_N Source

136. 2',3'-Cyclic CMP transport in via proton symport
   H+ [extracellular space] + 2',3'-cyclic CMP [extracellular space] <=> H+ [cytosol] + 2',3'-cyclic CMP [cytosol]
   Note: added after the Biolog update (PR #149); seed:rxn11401;2',3'-cyclic CMP_P Source

137. Methanol diffusion
   methanol [cytosol] => methanol [extracellular space]
   Note: added after the Biolog update (PR #149); rhea:34871;methyl alpha-D-glucopyranoside_C Source

138. alpha-Methyl-D-glucoside transport via proton symport
   H+ [extracellular space] + methyl alpha-D-glucopyranoside [extracellular space] <=> H+ [cytosol] + methyl alpha-D-glucopyranoside [cytosol]
   Note: added after the Biolog update (PR #149); seed:rxn12524;methyl alpha-D-glucopyranoside_C Source | MetaNetX ID curated (PR #220)

139. D-tagatose uptake via diffusion
   D-tagatose [extracellular space] <=> D-tagatose [cytosol]
   Genes: Q92339 or O74849 or O74969
   Note: added after the Biolog update (PR #149); D-tagatose_C Source

140. Ala-Gln transport via proton symport
   H+ [extracellular space] + Ala-Gln [extracellular space] <=> H+ [cytosol] + Ala-Gln [cytosol]
   Genes: Q9P380 or O94491 or O74923
   Note: added after the Biolog update (PR #149); seed:rxn12568;Ala-Gln_N Source

141. Ala-Thr transport via proton symport (extracellular to cytosol)
   H+ [extracellular space] + Ala-Thr [extracellular space] <=> H+ [cytosol] + Ala-Thr [cytosol]
   Genes: Q9P380 or O94491 or O74923
   Note: added after the Biolog update (PR #149); Ala-Thr_N Source

142. Gly-Asn transport via proton symport (extracellular to cytosol)
   H+ [extracellular space] + Gly-Asn [extracellular space] <=> H+ [cytosol] + Gly-Asn [cytosol]
   Genes: Q9P380 or O94491 or O74923
   Note: added after the Biolog update (PR #149); Gly-Asn_N Source

143. glycerol 1-phosphate transport
   glycerol 1-phosphate [extracellular space] <=> glycerol 1-phosphate [cytosol]
   Note: added after the Biolog update (PR #149); glycerol 1-phosphate_P Source

144. D-O-Phosphoserine transport in/out via proton symport
   H+ [extracellular space] + O-phosphonatooxy-D-serine(2-) [extracellular space] <=> H+ [cytosol] + O-phosphonatooxy-D-serine(2-) [cytosol]
   Note: added after the Biolog update (PR #149); seed:rxn05639;O-phosphonatooxy-D-serine(2-)_P Source

145. L-alanyl-L-glutamate transport in via proton symport
   H+ [extracellular space] + Ala-Glu [extracellular space] <=> H+ [cytosol] + Ala-Glu [cytosol]
   Genes: Q9P380 or O94491 or O74923
   Note: added after the Biolog update (PR #149); rhea:35131;Ala-Glu_N Source

146. L-Cysteate transport via proton symport
   H+ [extracellular space] + L-cysteate [extracellular space] <=> H+ [cytosol] + L-cysteate [cytosol]
   Note: added after the Biolog update (PR #149); seed:rxn12602;L-cysteate_S Source

147. 2-Hydroxyethanesulfonate transport via proton symport
   H+ [extracellular space] + 2-hydroxyethane-1-sulfonate [extracellular space] <=> H+ [cytosol] + 2-hydroxyethane-1-sulfonate [cytosol]
   Note: added after the Biolog update (PR #149); seed:rxn12535;2-hydroxyethane-1-sulfonate_S Source

148. 3-Oxalomalate transport via proton symport
   H+ [extracellular space] + 3-oxalomalate(3-) [extracellular space] <=> H+ [cytosol] + 3-oxalomalate(3-) [cytosol]
   Note: added after the Biolog update (PR #149); seed:rxn12545;3-oxalomalate(3-)_C Source

149. Gly-Gln transport via proton symport
   H+ [extracellular space] + Gly-Gln [extracellular space] <=> H+ [cytosol] + Gly-Gln [cytosol]
   Genes: Q9P380 or O94491 or O74923
   Note: added after the Biolog update (PR #149); seed:rxn12555;Gly-Gln_N Source

150. N-Acetylmethionine transport via proton symport
   H+ [extracellular space] + N(alpha)-acetyl-L-methionine [extracellular space] <=> H+ [cytosol] + N(alpha)-acetyl-L-methionine [cytosol]
   Note: added after the Biolog update (PR #149); seed:rxn12570;N(alpha)-acetyl-L-methionine_S Source

151. Phosphotyrosine transport via proton symport
   H+ [extracellular space] + O(4)-phospho-L-tyrosine [extracellular space] <=> H+ [cytosol] + O(4)-phospho-L-tyrosine [cytosol]
   Note: added after the Biolog update (PR #149); seed:rxn12580;O(4)-phospho-L-tyrosine_P Source

152. Ala-His transport via proton symport
   H+ [extracellular space] + Ala-His [extracellular space] <=> H+ [cytosol] + Ala-His [cytosol]
   Genes: Q9P380 or O94491 or O74923
   Note: added after the Biolog update (PR #149); seed:rxn12594;Ala-His_N Source

153. thymidine 3-monophosphate transport
   thymidine 3'-monophosphate [extracellular space] <=> thymidine 3'-monophosphate [cytosol]
   Note: added after the Biolog update (PR #149); thymidine 3'-monophosphate_P Source

154. thymidine 5-monophosphate transport
   thymidine 5'-monophosphate [extracellular space] <=> thymidine 5'-monophosphate [cytosol]
   Note: added after the Biolog update (PR #149); thymidine 5'-monophosphate_P Source

155. Gly-Glu transport via proton symport (extracellular to cytosol)
   H+ [extracellular space] + Gly-Glu [extracellular space] <=> H+ [cytosol] + Gly-Glu [cytosol]
   Genes: Q9P380 or O94491 or O74923
   Note: added after the Biolog update (PR #149); Gly-Glu_N Source

156. 23cGMP transport via diffusion (extracellular to periplasm)
   2',3'-cyclic GMP [extracellular space] <=> 2',3'-cyclic GMP [cytosol]
   Note: added after the Biolog update (PR #149); seed:rxn07927;2',3'-cyclic GMP_P Source

157. D-Glycerate 2-phosphate transport in/out via proton symport
   H+ [extracellular space] + 2-phospho-D-glyceric acid [extracellular space] <=> 2-phospho-D-glyceric acid [cytosol] + H+ [cytosol]
   Note: added after the Biolog update (PR #149); seed:rxn05474;2-phospho-D-glyceric acid_P Source

158. 3-Phospho-D-glycerate transport in/out via proton symport
   H+ [extracellular space] + 3-phosphonato-D-glycerate(3-) [extracellular space] <=> 3-phosphonato-D-glycerate(3-) [cytosol] + H+ [cytosol]
   Note: added after the Biolog update (PR #149); seed:rxn05479;3-phosphonato-D-glycerate(3-)_P Source

159. D-glucose 1-phosphate transport via diffusion
   D-glucose 1-phosphate [extracellular space] <=> D-glucose 1-phosphate [cytosol]
   Note: added after the Biolog update (PR #149); seed:rxn08545;D-glucose 1-phosphate_P Source

160. carbamoyl phosphate nuclear transport via diffusion
   carbamoyl phosphate [extracellular space] <=> carbamoyl phosphate [cytosol]
   Note: added after the Biolog update (PR #149); seed:rxn09823;carbamoyl phosphate_P Source

161. Met-Ala transport via proton symport (extracellular to cytosol)
   H+ [extracellular space] + Met-Ala [extracellular space] <=> H+ [cytosol] + Met-Ala [cytosol]
   Genes: Q9P380 or O94491 or O74923
   Note: added after the Biolog update (PR #149); Met-Ala_N Source

162. O-Phospho-L-serine transport in via proton symport
   H+ [extracellular space] + 3-phospho-serine [extracellular space] <=> 3-phospho-serine [cytosol] + H+ [cytosol]
   Note: added after the Biolog update (PR #149); seed:rxn05640;3-phospho-serine_P Source

163. GMP transport via proton symport
   H+ [extracellular space] + GMP [extracellular space] <=> GMP [cytosol] + H+ [cytosol]
   Note: added after the Biolog update (PR #149); seed:rxn05471;GMP_P Source

164. myo-inositol phosphate transport via diffusion (extracellular to periplasm)
   myo-inositol hexakisphosphate [extracellular space] <=> myo-inositol hexakisphosphate [cytosol]
   Note: added after the Biolog update (PR #149); seed:rxn08925;myo-inositol hexakisphosphate_P Source

165. D-glucose 6-phosphate transport
   D-glucose 6-phosphate [extracellular space] <=> D-glucose 6-phosphate [cytosol]
   Note: added after the Biolog update (PR #149); bigg:G6Ptex;D-glucose 6-phosphate_P Source | MetaNetX ID curated (PR #220)

166. UMP transport
   UMP [extracellular space] <=> UMP [cytosol]
   Note: added after the Biolog update (PR #149); rhea:27926;UMP_P Source

167. Phosphoenolpyruvate transport in via proton symport
   H+ [extracellular space] + phosphoenolpyruvate [extracellular space] <=> H+ [cytosol] + phosphoenolpyruvate [cytosol]
   Note: added after the Biolog update (PR #149); seed:rxn05630;phosphoenolpyruvate_P Source

168. Mannose 6-phosphate transport via diffusion (extracellular to periplasm)
   D-mannose 6-phosphate [extracellular space] <=> D-mannose 6-phosphate [cytosol]
   Note: added after the Biolog update (PR #149); seed:rxn08880;D-mannose 6-phosphate_P Source

169. O-Phosphoryl-Ethanolamine transport in via proton symport
   H+ [extracellular space] + O-phosphoethanolamine [extracellular space] <=> H+ [cytosol] + O-phosphoethanolamine [cytosol]
   Genes: Q09891 or O36028
   Note: added after the Biolog update (PR #149); seed:rxn05716;O-phosphoethanolamine_P Source

170. 6-Phospho-D-gluconate transport in/out via proton symport
   H+ [extracellular space] + 6-phospho-D-gluconate [extracellular space] <=> 6-phospho-D-gluconate [cytosol] + H+ [cytosol]
   Note: added after the Biolog update (PR #149); seed:rxn05482;6-phospho-D-gluconate_P Source

171. MAN1P transport in/out via proton symport
   H+ [extracellular space] + D-mannose 1-phosphate [extracellular space] <=> D-mannose 1-phosphate [cytosol] + H+ [cytosol]
   Note: added after the Biolog update (PR #149); seed:rxn05609;D-mannose 1-phosphate_P Source

172. Pyrophosphate transport in via proton symport
   2 H+ [extracellular space] + diphosphate [extracellular space] <=> diphosphate [cytosol] + 2 H+ [cytosol]
   Note: added after the Biolog update (PR #149); seed:rxn11395;diphosphate_P Source

173. Choline phosphate intracellular transport
   choline phosphate [extracellular space] <=> choline phosphate [cytosol]
   Note: added after the Biolog update (PR #149); choline phosphate_P Source

174. thiosulfate transport
   thiosulfate [extracellular space] <=> thiosulfate [cytosol]
   Note: added after the Biolog update (PR #149); rhea:32807;thiosulfate_S Source

175. AMP transport in/out via proton symport
   H+ [extracellular space] + AMP [extracellular space] <=> AMP [cytosol] + H+ [cytosol]
   Note: added after the Biolog update (PR #149); seed:rxn05497;AMP_P Source

176. 23cAMP transport via diffusion (extracellular to periplasm)
   2',3'-cyclic AMP [extracellular space] <=> 2',3'-cyclic AMP [cytosol]
   Note: added after the Biolog update (PR #149); seed:rxn07925;2',3'-cyclic AMP_P Source

177. Adenosine- 2'-Monophosphate transport in via proton symport
   H+ [extracellular space] + adenosine 2'-phosphate [extracellular space] <=> adenosine 2'-phosphate [cytosol] + H+ [cytosol]
   Note: added after the Biolog update (PR #149); seed:rxn05721;CMP_P Source

178. CMP transport in/out via proton symport
   H+ [extracellular space] + CMP [extracellular space] <=> CMP [cytosol] + H+ [cytosol]
   Note: added after the Biolog update (PR #149); seed:rxn05525;CMP_P Source

179. D-glucosamine transport via diffusion (extracellular to periplasm)
   D-Glucosamine [extracellular space] <=> D-Glucosamine [cytosol]
   Note: added after the Biolog update (PR #149); seed:rxn08593;D-Glucosamine_C Source

180. L-Citrulline transport in via proton symport
   H+ [extracellular space] + L-citrulline [extracellular space] <=> H+ [cytosol] + L-citrulline [cytosol]
   Genes: Q9HDV2 or Q9P5N2 or Q9P5N4 or P40901 or Q9URZ4 or O60170 or Q92367 or Q9URZ3 or O74543 or O60113 or Q9UT18 or O59813 or Q9US40 or Q9P768
   Note: added after the Biolog update (PR #149); seed:rxn05674;L-citrulline_N Source

181. Dihydroxyacetone transport via facilitated diffusion
   glycerone [extracellular space] <=> glycerone [cytosol]
   Note: added after the Biolog update (PR #149); seed:rxn05532;glycerone_C Source

182. Ala-Leu transport via proton symport (extracellular to cytosol)
   H+ [extracellular space] + Ala-Leu [extracellular space] <=> H+ [cytosol] + Ala-Leu [cytosol]
   Genes: Q9P380 or O94491 or O74923
   Note: added after the Biolog update (PR #149); Ala-Leu_N Source

183. L-alanylglycine transport via proton antiport
   H+ [extracellular space] + Ala-Gly [extracellular space] <=> H+ [cytosol] + Ala-Gly [cytosol]
   Genes: Q9P380 or O94491 or O74923
   Note: added after the Biolog update (PR #149); seed:rxn12625;Ala-Gly_N Source

184. N-acetyl-L-glutamate transport
   N-acetyl-L-glutamate [extracellular space] <=> N-acetyl-L-glutamate [cytosol]
   Note: added after the Biolog update (PR #149); N-acetyl-L-glutamate_N Source

185. Lipoamide transport via proton symport
   H+ [extracellular space] + lipoamide [extracellular space] <=> H+ [cytosol] + lipoamide [cytosol]
   Note: added after the Biolog update (PR #149); seed:rxn12577;lipoamide_S Source

186. L-methionine S-oxide transport via diffusion (extracellular)
   L-Methionine S-oxide [extracellular space] <=> L-Methionine S-oxide [cytosol]
   Note: added after the Biolog update (PR #149); seed:rxn08915;L-Methionine S-oxide_S Source

187. Cysteamine transport via proton antiport
   H+ [extracellular space] + cysteamine [extracellular space] <=> H+ [cytosol] + cysteamine [cytosol]
   Note: added after the Biolog update (PR #149); seed:rxn12622;cysteamine S-phosphate_P Source

188. Ca(2+) transport
   H+ [extracellular space] + Ca(2+) [extracellular space] <=> H+ [cytosol] + Ca(2+) [cytosol]
   Genes: Q10177
   Note: added for BiomassUpdate (PR #174)

189. chloride transport
   chloride [extracellular space] <=> chloride [cytosol]
   Genes: Q9HGM6
   Note: added for BiomassUpdate (PR #174)

190. Cu2(+) transport
   H+ [extracellular space] + Cu2(+) [extracellular space] <=> H+ [cytosol] + Cu2(+) [cytosol]
   Genes: Q10177
   Note: added for BiomassUpdate (PR #174)

191. Zn(2+) transport
   H+ [extracellular space] + Zn(2+) [extracellular space] <=> H+ [cytosol] + Zn(2+) [cytosol]
   Genes: O94639
   Note: added for BiomassUpdate (PR #174)

192. ethyl hexanoate transport
   ethyl hexanoate [cytosol] <=> ethyl hexanoate [extracellular space]
   Note: added for FA ester pathways (PR #190)

193. ethyl octanoate transport
   ethyl octanoate [cytosol] <=> ethyl octanoate [extracellular space]
   Note: added for FA ester pathways (PR #190)

194. ethyl butanoate transport
   ethyl butanoate [cytosol] <=> ethyl butanoate [extracellular space]
   Note: added for FA ester pathways (PR #190)

195. hexyl acetate transport
   hexyl acetate [cytosol] => hexyl acetate [extracellular space]
   Note: added for FA ester pathways (PR #190)

196. ethyl decanoate transport
   ethyl decanoate [cytosol] => ethyl decanoate [extracellular space]
   Note: added for FA ester pathways (PR #190)

197. propanal transport, cytosol
   propanal [cytosol] <=> propanal [extracellular space]
   Note: added for FA ester pathways (PR #190)

198. 1-propyl alcohol transport, cytosol
   propanol [cytosol] <=> propanol [extracellular space]
   Note: added for FA ester pathways (PR #190)

199. methional transport, cytosol
   methional [cytosol] <=> methional [extracellular space]
   Note: added for FA ester pathways (PR #190)

200. methionol transport, cytosol
   methionol [cytosol] <=> methionol [extracellular space]
   Note: added for FA ester pathways (PR #190)

201. (4-hydroxyphenyl)acetaldehyde transport, cytosol
   (4-hydroxyphenyl)acetaldehyde [cytosol] <=> (4-hydroxyphenyl)acetaldehyde [extracellular space]
   Note: added for FA ester pathways (PR #190)

202. tyrosol transport, cytosol
   tyrosol [cytosol] <=> tyrosol [extracellular space]
   Note: added for FA ester pathways (PR #190)

203. tyrosyl acetate transport
   tyrosyl acetate [cytosol] => tyrosyl acetate [extracellular space]
   Note: added for FA ester pathways (PR #190)

204. methionyl acetate transport
   methionyl acetate [cytosol] => methionyl acetate [extracellular space]
   Note: added for FA ester pathways (PR #190)

205. propyl acetate transport
   propyl acetate [cytosol] => propyl acetate [extracellular space]
   Note: added for FA ester pathways (PR #190)

206. putrescine transport
   H+ [cytosol] + putrescine [extracellular space] <=> H+ [extracellular space] + putrescine [cytosol]
   Genes: O59698 or O59699 or O59700 or O74829 or Q9Y7S4 or O43081
   Evidence: PMID 9920864

207. putrescine excretion
   putrescine [cytosol] => putrescine [extracellular space]
   Genes: Q9C0Z0 and Q92367
   Evidence: PMID 15668236 Closed in the default model.

208. spermidine transport
   H+ [cytosol] + spermidine [extracellular space] <=> H+ [extracellular space] + spermidine [cytosol]
   Genes: Q9HDV2 or Q9P5N2 or Q9P5N4 or P40901 or O59698 or O59699 or O59700 or O74829 or Q9Y7S4 or O43081 or Q9URZ4 or O60170 or Q92367 or Q9URZ3 or O74543 or O60113 or Q9UT18 or O59813 or Q9US40 or Q9P768 or Q9URY6 or O94469
   Evidence: PMID 17218313, 9920864

209. spermidine excretion
   spermidine [cytosol] => spermidine [extracellular space]
   Genes: Q9C0Z0 and Q92367
   Evidence: PMID 15668236 Closed in the default model.